Starch and sucrose metabolism in an organism or community that the file does not name
Subsystem of SRR9222232.asm1 (Gibbons-Lab/2021_microbiome_course_data), a genome-scale metabolic model of an organism or community that the file does not name. It holds 13 reactions and 14 genes.
The model file names no subsystems; reactions are grouped by the subsystem or pathway that their identifiers have in BiGG, VMH, KEGG or MetaCyc, so a group may be only a fragment of its pathway.

reaction | equation | compartment | EC | gene rule | PMID
6PHBG_2 | Cellobiose 6 phosphate C12H21O14P + H2O => D-Glucose 6-phosphate + D-Glucose + 2 H+ | cytosol | - | k79_120_28 or k79_140_72 or k79_70_105 | -
MAL6PG: Maltose 6  phosphate glucosidase | H2O + Maltose 6'-phosphate <=> D-Glucose 6-phosphate + D-Glucose | cytosol | 3.2.1.122 | k79_120_28 or k79_70_105 | -
BGLA: Beta-glucosidase | Cellobiose + H2O <=> 2 D-Glucose | cytosol | 3.2.1.21, 3.2.1.74 | k79_111_146 or k79_140_72 | -
BGLK: Beta-glucoside kinase | ATP + Cellobiose + H2O => ADP + D-Glucose 6-phosphate + D-Glucose + H+ | cytosol | - | k79_140_12 | -
FFSD_2 | H2O + Sucrose 6-phosphate => Beta-D-fructose + D-Glucose 6-phosphate | cytosol | - | k79_111_110 | -
GLCS3_1: Glycogen synthase  ADPGlc   4 units | 4 ADPglucose => 4 ADP + Glycogen 4 units linear glucan + 4 H+ | cytosol | - | k79_76_99 | -
GLBRAN3: 1 4 alpha glucan branching enzyme  glyg4n   bglyg4n | Glycogen 4 units linear glucan => Branching glycogen 4 units | cytosol | - | k79_58_20 | -
GLDBRAN3: Glycogen debranching enzyme  bglyg4n   glyg4n | Branching glycogen 4 units => Glycogen 4 units linear glucan | cytosol | - | k79_117_66 | -
ISOAML: Isoamylase | Branching glycogen 4 units + H2O => Maltotetraose | cytosol | - | k79_117_66 | -
MAK: RXN-12960 | ATP + Maltose <=> ADP + H+ + Alpha-maltose 1-phosphate | cytosol | - | k79_64_1 | -
MALTT: Maltosyltransferase  4 units specific | 2 Alpha-maltose 1-phosphate => Glycogen 4 units linear glucan + 2 Phosphate | cytosol | - | k79_56_16 | -
MALT: Alpha glucosidase | H2O + Maltose => 2 D-Glucose | cytosol | 3.2.1.20 | k79_17_108 or k79_83_27 | -
PEPA: MNXR86162 | Maltose + Phosphate => H2O + Maltose 6'-phosphate | cytosol | - | k79_46_27 | -

Genes: k79_120_28, k79_140_72, k79_70_105, k79_111_146, k79_140_12, k79_111_110, k79_58_20, k79_76_99, k79_117_66, k79_64_1, k79_17_108, k79_83_27, k79_56_16, k79_46_27